SRR9219922.asm1 (Gibbons-Lab/2021_microbiome_course_data): Glutamate metabolism
Organism: an organism or community that the file does not name
7 reactions and 12 genes.
The model file names no subsystems; reactions are grouped by the subsystem or pathway that their identifiers have in BiGG, VMH, KEGG or MetaCyc, so a group may be only a fragment of its pathway.

reaction | equation | compartment | EC | gene rule | PMID
UDPACGLP: UDP N acetylglucosamine diphosphorylase | N-Acetyl-D-glucosamine 1-phosphate + H+ + UTP ⇌ Diphosphate + UDP-N-acetyl-D-galactosamine | cytosol | 2.7.7.23 | - | -
GLNS: Glutamine synthetase | ATP + L-Glutamate + Ammonium → ADP + L-Glutamine + H+ + Phosphate | cytosol | 6.3.1.2 | k141_261_26 | -
GLUN: Glutaminase | L-Glutamine + H2O → L-Glutamate + Ammonium | cytosol | 1.4.1.13, 1.4.7.1, 3.5.1.2, 3.5.1.38, 4.3.3.6, 6.3.4.2, 6.3.5.2, 6.3.5.4, 6.3.5.5 | k141_125_21 or k141_267_74 or k141_331_53 or k141_331_54 or k141_402_1 | -
GLUDxi: Glutamate dehydrogenase  NAD | L-Glutamate + H2O + Nicotinamide adenine dinucleotide ⇌ 2-Oxoglutarate + H+ + Nicotinamide adenine dinucleotide - reduced + Ammonium | cytosol | 1.4.1.2, 1.4.1.3, 1.4.1.4 | k141_99_7 | -
GLUDy: Glutamate dehydrogenase (NADP) | L-Glutamate + H2O + Nicotinamide adenine dinucleotide phosphate ⇌ 2-Oxoglutarate + H+ + Nicotinamide adenine dinucleotide phosphate - reduced + Ammonium | cytosol | 1.4.1.13, 1.4.1.3, 1.4.1.4 | k141_99_7 or (k141_261_16 and k141_267_74) | -
GLUSx: Glutamate synthase  NADH2 | 2-Oxoglutarate + L-Glutamine + H+ + Nicotinamide adenine dinucleotide - reduced → 2 L-Glutamate + Nicotinamide adenine dinucleotide | cytosol | 1.4.1.14 | k141_261_16 or k141_267_74 or k141_63_15 or (k141_136_12 and k141_261_16) or (k141_261_16 and k141_261_17) | -
GLUSy: Glutamate synthase (NADPH) | 2-Oxoglutarate + L-Glutamine + H+ + Nicotinamide adenine dinucleotide phosphate - reduced → 2 L-Glutamate + Nicotinamide adenine dinucleotide phosphate | cytosol | 1.4.1.13 | k141_115_75 or k141_261_16 or k141_267_74 or k141_63_15 or (k141_261_16 and k141_261_17) or (k141_261_16 and k141_267_74) | -

Genes: k141_261_26, k141_99_7, k141_261_16, k141_267_74, k141_125_21, k141_331_53, k141_331_54, k141_402_1, k141_63_15, k141_136_12, k141_261_17, k141_115_75